Inositol phosphate metabolism in Azospirillum lipoferum (strain 4B)
Subsystem of Path2Models BMID000000140356, a genome-scale metabolic model of Azospirillum lipoferum (strain 4B). It holds 9 reactions and 13 genes.
The model assigns no subsystems; reactions are grouped by the KEGG pathway of their KEGG reaction, so a group may be only a fragment of its pathway. Arrows are two-way because the pipeline did not curate directions.

- glycerone phosphate <=> D-glyceraldehyde 3-phosphate in the intracellular. D-glyceraldehyde-3-phosphate aldose-ketose-isomerase (EC 5.3.1.1), encoded by AZOLI_1222 or MetaCyc_GJAA_1138_MONOMER.
- beta-D-glucose 6-phosphate(2-) <=> 1D-myo-inositol 3-phosphate(2-) in the intracellular. 1D-myo-inositol-3-phosphate lyase (isomerizing) (EC 5.5.1.4), encoded by AZOLI_p50350 or MetaCyc_GJAA_6021_MONOMER.
- H2O + 1D-myo-inositol 3-phosphate(2-) <=> myo-inositol + phosphate in the intracellular. 1D-myo-Inositol 3-phosphate phosphohydrolase (EC 3.1.3.25), encoded by AZOLI_0802 or MetaCyc_GJAA_271_MONOMER or MetaCyc_GJAA_744_MONOMER or MetaCyc_GJAA_1261_MONOMER.
- H2O + 1D-myo-inositol 4-phosphate(2-) <=> myo-inositol + phosphate in the intracellular. 1D-myo-Inositol 4-phosphate phosphohydrolase (EC 3.1.3.25), encoded by AZOLI_0802.
- H2O + 1D-myo-inositol 1-phosphate(2-) <=> myo-inositol + phosphate in the intracellular. 1D-myo-Inositol 1-phosphate phosphohydrolase (EC 3.1.3.25), encoded by AZOLI_0802 or MetaCyc_GJAA_271_MONOMER or MetaCyc_GJAA_744_MONOMER or MetaCyc_GJAA_1261_MONOMER.
- scyllo-inositol + NAD(+) <=> H(+) + NADH(2-) + 2,4,6/3,5-pentahydroxycyclohexanone in the intracellular. scyllo-inositol:NAD+ oxidoreductase (EC 1.1.1.-), encoded by AZOLI_p10392.
- scyllo-inositol + NADP(+) <=> H(+) + NADPH + 2,4,6/3,5-pentahydroxycyclohexanone in the intracellular. scyllo-inositol:NADP+ oxidoreductase (EC 1.1.1.-), encoded by AZOLI_p10392.
- CoA + 3-oxopropanoate + NAD(+) <=> NADH(2-) + CO(2) + acetyl-CoA(4-) in the intracellular. 3-Oxopropanoate:NAD+ oxidoreductase (decarboxylating, CoA-acetylating) (EC 1.2.1.-, 1.2.1.18, 1.2.1.27), encoded by AZOLI_p10852 or AZOLI_p40073 or MetaCyc_GJAA_5150_MONOMER or MetaCyc_GJAA_3697_MONOMER.
- CO(2) + acetyl-CoA(4-) + NADPH <=> CoA + 3-oxopropanoate + NADP(+) in the intracellular. 3-Oxopropanoate:NADP+ oxidoreductase (decarboxylating, CoA-acetylating) (EC 1.2.1.-, 1.2.1.18), encoded by AZOLI_p10852 or AZOLI_p40073.

Genes: AZOLI_1222, MetaCyc_GJAA_1138_MONOMER, AZOLI_p10852, AZOLI_p40073, MetaCyc_GJAA_5150_MONOMER, MetaCyc_GJAA_3697_MONOMER, AZOLI_0802, MetaCyc_GJAA_271_MONOMER, MetaCyc_GJAA_744_MONOMER, MetaCyc_GJAA_1261_MONOMER, AZOLI_p50350, MetaCyc_GJAA_6021_MONOMER, AZOLI_p10392